De Novo Triacylglycerol Biosynthesis TG(18:1(9Z)/18:3(6Z,9Z,12Z)/20:0) (SMP0086150, PW087169)

Organism: Caenorhabditis elegans
Category: Metabolic

Description:
A triglyceride (TG, triacylglycerol, TAG, or triacylglyceride) is an ester derived from glycerol and three fatty acids. Triglycerides are the main constituents of body fat in humans and other animals, as well as vegetable fat (Wikipedia). De novo biosynthesis of triglycerides is also known as the phosphatidic acid pathway. All membrane-localized enzymes are coloured dark green in the image. First, dihydroxyacetone phosphate (or glycerone phosphate) from glycolysis is used by the cytoplasmic enzyme glycerol-3-phosphate dehydrogenase [NAD(+)] to synthesize sn-glycerol 3-phosphate. Second, the mitochondrial outer membrane enzyme glycerol-3-phosphate acyltransferase esterifies an acyl-group to the sn-1 position of sn-glycerol 3-phosphate to form 1-acyl-sn-glycerol 3-phosphate (lysophosphatidic acid or LPA). The next three steps are localized to the endoplasmic reticulum membrane. The enzyme 1-acyl-sn-glycerol-3-phosphate acyltransferase converts LPA into phosphatidic acid (1,2-diacyl-sn-glycerol 3-phosphate) by esterifying an acyl-group to the sn-2 position of the glycerol backbone. Next, phosphatidate phosphatase catalyzes the conversion of phosphatidic acid into diacylglycerol. Last, the enzyme diacylglycerol O-acyltransferase synthesizes triacylglycerol from diacylglycerol and a fatty acyl-CoA.

Reactions and transport:
1. NADH + Dihydroxyacetone phosphate + Hydrogen Ion => NAD + Glycerol 3-phosphate; catalyst: Glycerol-3-phosphate dehydrogenase [NAD(+)], cytoplasmic (gpdh-2)
2. Oleoyl-CoA + Glycerol 3-phosphate => Coenzyme A + LPA(18:1(9Z)/0:0); catalyst: Probable glycerol-3-phosphate acyltransferase, mitochondrial (acl-6)
3. Transport: LPA(18:1(9Z)/0:0) [Mitochondrial Outer Membrane] => LPA(18:1(9Z)/0:0) [Endoplasmic Reticulum Membrane]
4. LPA(18:1(9Z)/0:0) + gamma-Linolenoyl-CoA => Coenzyme A + PA(18:1(9Z)/18:3(6Z,9Z,12Z)); catalyst: Putative 1-acyl-sn-glycerol-3-phosphate acyltransferase acl-1 (acl-1)
5. Water + PA(18:1(9Z)/18:3(6Z,9Z,12Z)) => DG(18:1(9Z)/18:3(6Z,9Z,12Z)/0:0) + Phosphate; catalyst: LiPIN (Mammalian lipodystrophy associated) homolog (lpin-1)
6. Eicosanoyl-CoA + DG(18:1(9Z)/18:3(6Z,9Z,12Z)/0:0) => Coenzyme A + TG(18:1(9Z)/18:3(6Z,9Z,12Z)/20:0); catalyst: O-acyltransferase (mboa-2)

Linked pathways:
Glycolysis via Dihydroxyacetone phosphate

Proteins:
Probable glycerol-3-phosphate dehydrogenase 2 (gpdh-2, P34517); O-acyltransferase (mboa-2, Q9NCE1); LiPIN (Mammalian lipodystrophy associated) homolog (lpin-1, Q9XXT5); Putative 1-acyl-sn-glycerol-3-phosphate acyltransferase acl-1 (acl-1, Q93841); Probable glycerol-3-phosphate acyltransferase, mitochondrial (acl-6, Q22949)

Metabolites:
Coenzyme A; DG(18:1(9Z)/18:3(6Z,9Z,12Z)/0:0); Dihydroxyacetone phosphate; Eicosanoyl-CoA; Glycerol 3-phosphate; Hydrogen Ion; LPA(18:1(9Z)/0:0); NAD; NADH; Oleoyl-CoA; PA(18:1(9Z)/18:3(6Z,9Z,12Z)); Phosphate; TG(18:1(9Z)/18:3(6Z,9Z,12Z)/20:0); Water; gamma-Linolenoyl-CoA